# Metabolic pathways - Aeromonas encheleia (part 8 of 8)
KEGG pathway ael01100
Organism: Aeromonas encheleia (Prokaryotes > Bacteria > other Gammaproteobacteria > Aeromonas)
The steps and any description are KEGG's general ones. This genome's genes are matched to them by orthology.

[Further reactions]
  Lactosylceramide sulfate <=> Gangliotriaosylceramide-II3 sulfate. Gangliotriaosylceramide-II3 sulfate + H2O <=> Lactosylceramide sulfate + N-Acetyl-D-galactosamine (R12963, EC 3.2.1.52). Catalysed by hexosaminidase: chb_1, chb_2.
  Glutathione <=> Cys-Gly. Glutathione + H2O <=> Cys-Gly + L-Glutamate (R00494, EC 3.4.19.13). Catalysed by gamma-glutamyltranspeptidase / glutathione hydrolase: ggt (NCTC12917_03057).
  Cys-Gly <=> Glycine + L-Cysteine. Cys-Gly + H2O <=> L-Cysteine + Glycine (R00899, EC 3.4.11.1, 3.4.11.2, 3.4.11.23, 3.4.13.-). Catalysed by leucyl aminopeptidase: pepA_1 (NCTC12917_00531), pepA_2 (NCTC12917_02234); aminopeptidase N: pepN (NCTC12917_02146); dipeptidase D: pepD_2 (NCTC12917_00910); PepB aminopeptidase: pepB_1 (NCTC12917_02402), pepB_2 (NCTC12917_02403).
  Glutathione <=> (5-L-Glutamyl)-L-amino acid. Glutathione + L-Amino acid <=> Cys-Gly + (5-L-Glutamyl)-L-amino acid (R01262, EC 2.3.2.2). Catalysed by gamma-glutamyltranspeptidase / glutathione hydrolase: ggt.
  Glutathione <=> R-S-Glutathione. RX + Glutathione <=> Halide + R-S-Glutathione (R03522, EC 2.5.1.18). Catalysed by glutathione S-transferase: gstB_1 (NCTC12917_00417), sspA_1 (NCTC12917_02084), gst (NCTC12917_02164), gstB_3 (NCTC12917_02471), NCTC12917_03176.
  R-S-Glutathione <=> R-S-Cysteinylglycine. R-S-Glutathione + H2O <=> R-S-Cysteinylglycine + L-Glutamate (R03916, EC 2.3.2.2). Catalysed by gamma-glutamyltranspeptidase / glutathione hydrolase: ggt.
  R-S-Cysteinylglycine <=> S-Substituted L-cysteine. R-S-Cysteinylglycine + H2O <=> S-Substituted L-cysteine + Glycine (R04951, EC 3.4.11.1, 3.4.11.2, 3.4.11.23, 3.4.13.-). Catalysed by leucyl aminopeptidase: pepA_1, pepA_2; aminopeptidase N: pepN; dipeptidase D: pepD_2; PepB aminopeptidase: pepB_1, pepB_2.
  Glutathione disulfide <=> Glutathione. 2 Glutathione + NADP+ <=> Glutathione disulfide + NADPH + H+ (R00115, EC 1.8.1.7). Catalysed by glutathione reductase (NADPH): gor (NCTC12917_00021).
  Glutathione disulfide <=> Glutathione. Hydrogen peroxide + 2 Glutathione <=> Glutathione disulfide + 2 H2O (R00274, EC 1.11.1.9). Catalysed by glutathione peroxidase: bsaA (NCTC12917_00583), gpo (NCTC12917_02254).
  Glutathione disulfide <=> Glutathione. 2 Glutathione + ROOH <=> Glutathione disulfide + H2O + ROH (R12578, EC 1.11.1.27). Catalysed by glutaredoxin/glutathione-dependent peroxiredoxin: NCTC12917_03123.
  Tetrathionate <=> Thiosulfate. Tetrathionate + 2 e- <=> 2 Thiosulfate (R10150). Catalysed by tetrathionate reductase subunit A: ddhA (NCTC12917_03349); tetrathionate reductase subunit B: ddhB (NCTC12917_03351).
  Nitroalkane <=> Nitrite. Ethylnitronate + Oxygen + Reduced FMN <=> Acetaldehyde + Nitrite + FMN + H2O (R00025, EC 1.13.12.16). Catalysed by nitronate monooxygenase: NCTC12917_00800.
  4-Hydroxy-2-oxoglutarate <=> Glyoxylate. 4-Hydroxy-2-oxoglutarate <=> Pyruvate + Glyoxylate (R00470, EC 4.1.3.42). Catalysed by 2-dehydro-3-deoxyphosphogluconate aldolase / (4S)-4-hydroxy-2-oxoglutarate aldolase: eda_1, eda_2.
  L-Asparagine <=> L-Aspartate. ATP + L-Aspartate + Ammonia <=> AMP + Diphosphate + L-Asparagine (R00483, EC 6.3.1.1). Catalysed by aspartate--ammonia ligase: asnA (NCTC12917_00206).
  L-Asparagine <=> L-Aspartate. L-Asparagine + H2O <=> L-Aspartate + Ammonia (R00485, EC 3.5.1.1). Catalysed by L-asparaginase: ansA (NCTC12917_00969), ansB (NCTC12917_03733).
  L-Asparagine <=> L-Aspartate. ATP + L-Aspartate + L-Glutamine + H2O <=> AMP + Diphosphate + L-Asparagine + L-Glutamate (R00578, EC 6.3.5.4). Catalysed by asparagine synthase (glutamine-hydrolysing): asnB (NCTC12917_02468).
  ITP <=> IMP. ITP + H2O <=> IMP + Diphosphate (R00720, EC 3.6.1.66). Catalysed by XTP/dITP diphosphohydrolase: ham1; nucleoside triphosphate diphosphatase: mazG.
  ITP <=> IDP. ATP + IDP <=> ADP + ITP (R00722, EC 2.7.4.6). Catalysed by nucleoside-diphosphate kinase: ndk.
  Ethanol <=> Acetaldehyde. Ethanol + NAD+ <=> Acetaldehyde + NADH + H+ (R00754, EC 1.1.1.1). Catalysed by S-(hydroxymethyl)glutathione dehydrogenase / alcohol dehydrogenase: frmA; acetaldehyde dehydrogenase / alcohol dehydrogenase: adhE; alcohol dehydrogenase: adhB_1.
  D-Ribose <=> D-Ribose 5-phosphate. ATP + D-Ribose <=> ADP + D-Ribose 5-phosphate (R01051, EC 2.7.1.15). Catalysed by ribokinase: rbsK (NCTC12917_02169).
  ADP-ribose <=> D-Ribose 5-phosphate. ADP-ribose + H2O <=> AMP + D-Ribose 5-phosphate (R01054, EC 3.6.1.13, 3.6.1.-). Catalysed by ADP-ribose diphosphatase: nudF (NCTC12917_00463); ADP compounds hydrolase: nudE (NCTC12917_03653).
  Butanal <=> Butanoyl-CoA. Butanal + CoA + NAD+ <=> Butanoyl-CoA + NADH + H+ (R01172, EC 1.2.1.10). Catalysed by acetaldehyde dehydrogenase / alcohol dehydrogenase: adhE.
  O-Acetyl-L-homoserine <=> L-Homocysteine. O-Acetyl-L-homoserine + Hydrogen sulfide <=> L-Homocysteine + Acetate (R01287, EC 2.5.1.49). Catalysed by O-acetylhomoserine (thiol)-lyase: mdeA_1.
  5-Methylcytosine <=> Thymine. 5-Methylcytosine + H2O <=> Thymine + Ammonia (R01411, EC 3.5.4.1). Catalysed by cytosine/creatinine deaminase: codA.
  D-Xylose <=> D-Xylonolactone. D-Xylose + NADP+ <=> D-Xylonolactone + NADPH + H+ (R01430, EC 1.1.1.179). Catalysed by dihydrodiol dehydrogenase / D-xylose 1-dehydrogenase (NADP): afr (NCTC12917_01967).
  Cob(I)alamin <=> Cobamide coenzyme. ATP + Cob(I)alamin <=> Triphosphate + Cobamide coenzyme (R01492, EC 2.5.1.17). Catalysed by cob(I)alamin adenosyltransferase: NCTC12917_00124, yvqK.
  Deoxycytidine <=> dCMP. dCMP + H2O <=> Deoxycytidine + Orthophosphate (R01664, EC 3.1.3.5, 3.1.3.89, 3.1.3.-). Catalysed by 5'-nucleotidase: NCTC12917_01163, yfkN; 5'-nucleotidase: nagD; 5'/3'-nucleotidase: surE; 5'-deoxynucleotidase: yfbR; pyrimidine 5'-nucleotidase: yjjG_2; 5'-nucleotidase / UDP-sugar diphosphatase: ushA.
  Pyridoxal <=> Pyridoxamine. Pyridoxamine + H2O + Oxygen <=> Pyridoxal + Ammonia + Hydrogen peroxide (R01710, EC 1.4.3.5). Catalysed by pyridoxamine 5'-phosphate oxidase: pdxH.
  Pyridoxal <=> Pyridoxine. Pyridoxine + Oxygen <=> Pyridoxal + Hydrogen peroxide (R01711, EC 1.4.3.5). Catalysed by pyridoxamine 5'-phosphate oxidase: pdxH.
  (R)-S-Lactoylglutathione <=> (R)-Lactate. (R)-S-Lactoylglutathione + H2O <=> Glutathione + (R)-Lactate (R01736, EC 3.1.2.6). Catalysed by hydroxyacylglutathione hydrolase: gloB (NCTC12917_01424), NCTC12917_02080.
  O-Acetyl-L-homoserine <=> L-Homoserine. Acetyl-CoA + L-Homoserine <=> CoA + O-Acetyl-L-homoserine (R01776, EC 2.3.1.31). Catalysed by homoserine O-succinyltransferase/O-acetyltransferase: metA.
  D-Glucosamine <=> D-Glucosamine 6-phosphate. ATP + D-Glucosamine <=> ADP + D-Glucosamine 6-phosphate (R01961, EC 2.7.1.8). Catalysed by glucosamine kinase: NCTC12917_01215.
  O-Acetyl-L-homoserine <=> L-Homocysteine. O-Acetyl-L-homoserine + Thiosulfate + Thioredoxin + H+ <=> L-Homocysteine + Sulfite + Thioredoxin disulfide + Acetate (R02026). Catalysed by cystathionine gamma-synthase: metB; O-acetylhomoserine (thiol)-lyase: mdeA_1.
  Mannitol <=> D-Mannitol 1-phosphate. D-Mannitol 1-phosphate + H2O <=> Mannitol + Orthophosphate (R02167, EC 3.1.3.22). Catalysed by mannitol-1-/sugar-/sorbitol-6-phosphatase: yfbT (NCTC12917_01082); mannitol-1-/sugar-/sorbitol-6-/2-deoxyglucose-6-phosphatase: yniC (NCTC12917_01986).
  D-Mannitol 1-phosphate <=> D-Fructose 6-phosphate. D-Mannitol 1-phosphate + NAD+ <=> D-Fructose 6-phosphate + NADH + H+ (R00758, EC 1.1.1.17). Catalysed by mannitol-1-phosphate 5-dehydrogenase: mtlD (NCTC12917_00452).
  Nicotinamide-beta-riboside <=> Nicotinamide. Nicotinamide-beta-riboside + Orthophosphate <=> Nicotinamide + alpha-D-Ribose 1-phosphate (R02294, EC 2.4.2.1). Catalysed by purine-nucleoside phosphorylase: deoD.
  Nicotinamide-beta-riboside <=> Nicotinamide D-ribonucleotide. Nicotinamide D-ribonucleotide + H2O <=> Nicotinamide-beta-riboside + Orthophosphate (R02323, EC 3.1.3.5). Catalysed by 5'-nucleotidase: NCTC12917_01163, yfkN; 5'-nucleotidase: nagD; 5'/3'-nucleotidase: surE; 5'-nucleotidase / UDP-sugar diphosphatase: ushA.
  Nicotinamide D-ribonucleotide <=> NAD+. NAD+ + H2O <=> AMP + Nicotinamide D-ribonucleotide (R00103, EC 3.6.1.22, 3.6.1.9). Catalysed by NAD+ diphosphatase: nudC; nucleoside triphosphate diphosphatase: mazG.
  Nicotinamide D-ribonucleotide <=> NAD+. ATP + Nicotinamide D-ribonucleotide <=> Diphosphate + NAD+ (R00137, EC 2.7.7.18). Catalysed by nicotinate-nucleotide adenylyltransferase: nadD.
  Nicotinamide D-ribonucleotide <=> Nicotinate D-ribonucleotide. Nicotinamide D-ribonucleotide + H2O <=> Nicotinate D-ribonucleotide + Ammonia (R02322, EC 3.5.1.42). Catalysed by nicotinamide-nucleotide amidase: ygaD (NCTC12917_00514).
  L-Rhamnose <=> L-Rhamnulose (R02437, EC 5.3.1.14). Catalysed by L-rhamnose isomerase: rhaA (NCTC12917_03314).
  L-Rhamnulose <=> L-Rhamnulose 1-phosphate. ATP + L-Rhamnulose <=> ADP + L-Rhamnulose 1-phosphate (R03014, EC 2.7.1.5). Catalysed by rhamnulokinase: rhaB.
  L-Rhamnulose 1-phosphate <=> Glycerone phosphate. L-Rhamnulose 1-phosphate <=> Glycerone phosphate + (S)-Lactaldehyde (R02263, EC 4.1.2.19). Catalysed by rhamnulose-1-phosphate aldolase: rhaD.
  Deoxycytidine <=> Deoxyuridine. Deoxycytidine + H2O <=> Deoxyuridine + Ammonia (R02485, EC 3.5.4.5). Catalysed by cytidine deaminase: cdd.
  Deoxyuridine <=> dUMP. ATP + Deoxyuridine <=> ADP + dUMP (R02099, EC 2.7.1.21). Catalysed by thymidine kinase: tdk.
  Deoxyuridine <=> dUMP. dUMP + H2O <=> Deoxyuridine + Orthophosphate (R02102, EC 3.1.3.5, 3.1.3.89, 3.1.3.-). Catalysed by 5'-nucleotidase: NCTC12917_01163, yfkN; 5'-nucleotidase: nagD; 5'/3'-nucleotidase: surE; 5'-deoxynucleotidase: yfbR; pyrimidine 5'-nucleotidase: yjjG_2; 5'-nucleotidase / UDP-sugar diphosphatase: ushA.
  Deoxyuridine <=> Uracil. Deoxyuridine + Orthophosphate <=> Uracil + 2-Deoxy-D-ribose 1-phosphate (R02484, EC 2.4.2.3, 2.4.2.4, 2.4.2.1). Catalysed by uridine phosphorylase: udp; thymidine phosphorylase: deoA; purine-nucleoside phosphorylase: deoD.
  (R)-S-Lactoylglutathione <=> Methylglyoxal. (R)-S-Lactoylglutathione <=> Glutathione + Methylglyoxal (R02530, EC 4.4.1.5). Catalysed by lactoylglutathione lyase: gloA (NCTC12917_01577), NCTC12917_03913.
  Mannitol <=> D-Mannitol 1-phosphate. Protein N(pi)-phospho-L-histidine + Mannitol <=> Protein histidine + D-Mannitol 1-phosphate (R02704, EC 2.7.1.197). Catalysed by mannitol PTS system EIICBA or EIICB component: mtlA (NCTC12917_00453).
  beta-D-Fructose 6-phosphate <=> alpha-D-Glucose 6-phosphate. alpha-D-Glucose 6-phosphate <=> beta-D-Fructose 6-phosphate (R02740, EC 5.3.1.9). Catalysed by glucose-6-phosphate isomerase: pgi.
  2-Deoxy-D-ribose 1-phosphate <=> 2-Deoxy-D-ribose 5-phosphate (R02749, EC 5.4.2.7). Catalysed by phosphopentomutase: deoB.
  2-Deoxy-D-ribose 5-phosphate <=> D-Glyceraldehyde 3-phosphate. 2-Deoxy-D-ribose 5-phosphate <=> D-Glyceraldehyde 3-phosphate + Acetaldehyde (R01066, EC 4.1.2.4). Catalysed by deoxyribose-phosphate aldolase: deoC-2 (NCTC12917_00544).
  2-Deoxy-D-ribose 5-phosphate <=> Deoxyribose. 2-Deoxy-D-ribose 5-phosphate + ADP <=> Deoxyribose + ATP (R02750, EC 2.7.1.15). Catalysed by ribokinase: rbsK.
  3-Oxoacyl-[acyl-carrier protein] <=> (3R)-3-Hydroxyacyl-[acyl-carrier protein]. (3R)-3-Hydroxyacyl-[acyl-carrier protein] + NADP+ <=> 3-Oxoacyl-[acyl-carrier protein] + NADPH + H+ (R02767, EC 1.1.1.100). Catalysed by 3-oxoacyl-[acyl-carrier protein] reductase: fabG_1, fabG_3, fabG_5.
  (3R)-3-Hydroxyacyl-[acyl-carrier protein] <=> trans-2,3-Dehydroacyl-[acyl-carrier protein]. (3R)-3-Hydroxyacyl-[acyl-carrier protein] <=> trans-2,3-Dehydroacyl-[acyl-carrier protein] + H2O (R10208, EC 4.2.1.59). Catalysed by 3-hydroxyacyl-[acyl-carrier protein] dehydratase / trans-2-decenoyl-[acyl-carrier protein] isomerase: fabA; 3-hydroxyacyl-[acyl-carrier-protein] dehydratase: fabZ.
  UDP-N-acetylmuramoyl-L-alanine <=> UDP-N-acetylmuramoyl-L-alanyl-D-glutamate. ATP + UDP-N-acetylmuramoyl-L-alanine + D-Glutamate <=> ADP + Orthophosphate + UDP-N-acetylmuramoyl-L-alanyl-D-glutamate (R02783, EC 6.3.2.9). Catalysed by UDP-N-acetylmuramoylalanine--D-glutamate ligase: murD (NCTC12917_03784).
  UDP-N-acetylmuramoyl-L-alanyl-gamma-D-glutamyl-L-lysine <=> UDPMurNAc(oyl-L-Ala-D-gamma-Glu-L-Lys-D-Ala-D-Ala). ATP + UDP-N-acetylmuramoyl-L-alanyl-gamma-D-glutamyl-L-lysine + D-Alanyl-D-alanine <=> ADP + Orthophosphate + UDPMurNAc(oyl-L-Ala-D-gamma-Glu-L-Lys-D-Ala-D-Ala) (R04573, EC 6.3.2.10). Catalysed by UDP-N-acetylmuramoyl-tripeptide--D-alanyl-D-alanine ligase: murF.
  UDPMurNAc(oyl-L-Ala-D-gamma-Glu-L-Lys-D-Ala-D-Ala) <=> MurAc(oyl-L-Ala-D-gamma-Glu-L-Lys-D-Ala-D-Ala)-diphospho-undecaprenol. UDPMurNAc(oyl-L-Ala-D-gamma-Glu-L-Lys-D-Ala-D-Ala) + di-trans,poly-cis-Undecaprenyl phosphate <=> UMP + MurAc(oyl-L-Ala-D-gamma-Glu-L-Lys-D-Ala-D-Ala)-diphospho-undecaprenol (R05629, EC 2.7.8.13). Catalysed by phospho-N-acetylmuramoyl-pentapeptide-transferase: mraY.
  MurAc(oyl-L-Ala-D-gamma-Glu-L-Lys-D-Ala-D-Ala)-diphospho-undecaprenol <=> Undecaprenyl-diphospho-N-acetylmuramoyl-(N-acetylglucosamine)-L-alanyl-gamma-D-glutamyl-L-lysyl-D-alanyl-D-alanine. MurAc(oyl-L-Ala-D-gamma-Glu-L-Lys-D-Ala-D-Ala)-diphospho-undecaprenol + UDP-N-acetyl-alpha-D-glucosamine <=> Undecaprenyl-diphospho-N-acetylmuramoyl-(N-acetylglucosamine)-L-alanyl-gamma-D-glutamyl-L-lysyl-D-alanyl-D-alanine + UDP (R05662, EC 2.4.1.227). Catalysed by UDP-N-acetylglucosamine--N-acetylmuramyl-(pentapeptide) pyrophosphoryl-undecaprenol N-acetylglucosamine transferase: murG.
  XTP <=> Xanthosine 5'-phosphate. XTP + H2O <=> Xanthosine 5'-phosphate + Diphosphate (R02720, EC 3.6.1.66). Catalysed by XTP/dITP diphosphohydrolase: ham1.
  Pantetheine <=> Pantetheine 4'-phosphate. ATP + Pantetheine <=> ADP + Pantetheine 4'-phosphate (R02971, EC 2.7.1.33). Catalysed by type I pantothenate kinase: coaA.
  UDP-N-acetylmuramoyl-L-alanine <=> UDP-N-acetylmuramate. ATP + UDP-N-acetylmuramate + L-Alanine <=> ADP + Orthophosphate + UDP-N-acetylmuramoyl-L-alanine (R03193, EC 6.3.2.8). Catalysed by UDP-N-acetylmuramate--alanine ligase: murC (NCTC12917_03781).
  O-Acetyl-L-homoserine <=> L-Cystathionine. O-Acetyl-L-homoserine + L-Cysteine <=> L-Cystathionine + Acetate (R03217, EC 2.5.1.48). Catalysed by cystathionine gamma-synthase: metB.
  Pseudouridine <=> Pseudouridine 5'-phosphate. ATP + Pseudouridine <=> ADP + Pseudouridine 5'-phosphate (R03315, EC 2.7.1.83). Catalysed by pseudouridine kinase: psuK (NCTC12917_00929).
  2',3'-Cyclic AMP <=> 3'-AMP. 2',3'-Cyclic AMP + H2O <=> 3'-AMP (R03537, EC 3.1.4.16). Catalysed by 2',3'-cyclic-nucleotide 2'-phosphodiesterase / 3'-nucleotidase: cpdB (NCTC12917_00459).
  3'-AMP <=> Adenosine. 3'-AMP + H2O <=> Adenosine + Orthophosphate (R01562, EC 3.1.3.6). Catalysed by 2',3'-cyclic-nucleotide 2'-phosphodiesterase / 3'-nucleotidase: cpdB; 5'/3'-nucleotidase: surE.
  2',3'-Cyclic UMP <=> 3'-UMP. 2',3'-Cyclic UMP + H2O <=> 3'-UMP (R03538, EC 3.1.4.16). Catalysed by 2',3'-cyclic-nucleotide 2'-phosphodiesterase / 3'-nucleotidase: cpdB.
  3'-UMP <=> Uridine. 3'-UMP + H2O <=> Uridine + Orthophosphate (R01877, EC 3.1.3.6). Catalysed by 2',3'-cyclic-nucleotide 2'-phosphodiesterase / 3'-nucleotidase: cpdB; 5'/3'-nucleotidase: surE.
  Carbamate <=> Carbamoyl phosphate. ATP + Carbamate <=> ADP + Carbamoyl phosphate (R01395, EC 2.7.2.2, 6.3.5.5). Catalysed by carbamate kinase: arcC-2; carbamoyl-phosphate synthase large subunit: carB; carbamoyl-phosphate synthase small subunit: carA.
  L-Selenocysteine <=> L-Alanine + Hydrogen selenide. L-Selenocysteine + Reduced acceptor <=> Hydrogen selenide + L-Alanine + Acceptor (R03599, EC 4.4.1.16). Catalysed by cysteine desulfurase / selenocysteine lyase: sufS (NCTC12917_03993).
  Hydrogen selenide <=> Selenophosphoric acid. ATP + Hydrogen selenide + H2O <=> AMP + Selenophosphoric acid + Orthophosphate (R03595, EC 2.7.9.3). Catalysed by selenide, water dikinase: selD (NCTC12917_02082).
  Selenophosphoric acid <=> L-Selenocysteinyl-tRNA(Sec). L-Seryl-tRNA(Sec) + Selenophosphoric acid <=> L-Selenocysteinyl-tRNA(Sec) + Orthophosphate (R08219, EC 2.9.1.1). Catalysed by L-seryl-tRNA(Ser) seleniumtransferase: selA_1 (NCTC12917_01724), selA_2 (NCTC12917_03860).
  Glutaminyl-tRNA <=> L-Glutamine. ATP + L-Glutamine + tRNA(Gln) <=> AMP + Diphosphate + Glutaminyl-tRNA (R03652, EC 6.1.1.18). Catalysed by glutaminyl-tRNA synthetase: glnS (NCTC12917_01389).
  Phylloquinone <=> Phylloquinol. Phylloquinone + NADH + H+ <=> Phylloquinol + NAD+ (R03816, EC 1.6.5.2). Catalysed by NAD(P)H dehydrogenase (quinone): NCTC12917_00838.
  2',3'-Cyclic CMP <=> 3'-CMP. 2',3'-Cyclic CMP + H2O <=> 3'-CMP (R03929, EC 3.1.4.16). Catalysed by 2',3'-cyclic-nucleotide 2'-phosphodiesterase / 3'-nucleotidase: cpdB.
  3'-CMP <=> Cytidine. 3'-CMP + H2O <=> Cytidine + Orthophosphate (R02370, EC 3.1.3.6). Catalysed by 2',3'-cyclic-nucleotide 2'-phosphodiesterase / 3'-nucleotidase: cpdB; 5'/3'-nucleotidase: surE.
  3-Hydroxyisovaleryl-CoA <=> 3-Methylcrotonyl-CoA. 3-Hydroxyisovaleryl-CoA <=> 3-Methylcrotonyl-CoA + H2O (R04137, EC 4.2.1.17). Catalysed by 3-hydroxyacyl-CoA dehydrogenase / enoyl-CoA hydratase / 3-hydroxybutyryl-CoA epimerase: fadJ; 3-hydroxyacyl-CoA dehydrogenase / enoyl-CoA hydratase / 3-hydroxybutyryl-CoA epimerase / enoyl-CoA isomerase: fadB.
  2-Aminoethylphosphonate <=> Phosphonoacetaldehyde. 2-Aminoethylphosphonate + Pyruvate <=> Phosphonoacetaldehyde + L-Alanine (R04152, EC 2.6.1.37). Catalysed by 2-aminoethylphosphonate-pyruvate transaminase: phnW (NCTC12917_03271).
  Globoside <=> alpha-D-Galactosyl-(1->4)-beta-D-galactosyl-(1->4)-beta-D-glucosyl-(1<->1)-ceramide. alpha-D-Galactosyl-(1->4)-beta-D-galactosyl-(1->4)-beta-D-glucosyl-(1<->1)-ceramide + N-Acetyl-D-galactosamine <=> Globoside + H2O (R04184, EC 3.2.1.52). Catalysed by hexosaminidase: chb_1, chb_2.
  alpha-D-Galactosyl-(1->4)-beta-D-galactosyl-(1->4)-beta-D-glucosyl-(1<->1)-ceramide <=> Lactosylceramide. alpha-D-Galactosyl-(1->4)-beta-D-galactosyl-(1->4)-beta-D-glucosyl-(1<->1)-ceramide + H2O <=> D-Galactose + Lactosylceramide (R03618, EC 3.2.1.22). Catalysed by alpha-galactosidase: rafA.
  (2S,3S)-3-Hydroxy-2-methylbutanoyl-CoA <=> 2-Methylacetoacetyl-CoA. (2S,3S)-3-Hydroxy-2-methylbutanoyl-CoA + NAD+ <=> 2-Methylacetoacetyl-CoA + NADH + H+ (R04203, EC 1.1.1.35). Catalysed by 3-hydroxyacyl-CoA dehydrogenase / enoyl-CoA hydratase / 3-hydroxybutyryl-CoA epimerase: fadJ; 3-hydroxyacyl-CoA dehydrogenase / enoyl-CoA hydratase / 3-hydroxybutyryl-CoA epimerase / enoyl-CoA isomerase: fadB.
  (2S,3S)-3-Hydroxy-2-methylbutanoyl-CoA <=> 2-Methylbut-2-enoyl-CoA. (2S,3S)-3-Hydroxy-2-methylbutanoyl-CoA <=> 2-Methylbut-2-enoyl-CoA + H2O (R04204, EC 4.2.1.17). Catalysed by 3-hydroxyacyl-CoA dehydrogenase / enoyl-CoA hydratase / 3-hydroxybutyryl-CoA epimerase: fadJ; 3-hydroxyacyl-CoA dehydrogenase / enoyl-CoA hydratase / 3-hydroxybutyryl-CoA epimerase / enoyl-CoA isomerase: fadB.
  N-Acetyl-D-galactosaminyl-(N-acetylneuraminyl)-D-galactosyl-D-glucosylceramide <=> GM3. N-Acetyl-D-galactosaminyl-(N-acetylneuraminyl)-D-galactosyl-D-glucosylceramide + H2O <=> GM3 + N-Acetyl-D-galactosamine (R04586, EC 3.2.1.52). Catalysed by hexosaminidase: chb_1, chb_2.
  L-Selenocysteine <=> L-Selenocystathionine. O-Phosphorylhomoserine + L-Selenocysteine <=> L-Selenocystathionine + Orthophosphate (R04944, EC 2.5.1.48). Catalysed by cystathionine gamma-synthase: metB.
  L-Selenocystathionine <=> Selenohomocysteine. L-Selenocystathionine + H2O <=> Selenohomocysteine + Ammonia + Pyruvate (R04941, EC 4.4.1.13). Catalysed by cysteine-S-conjugate beta-lyase: patB.
  Selenohomocysteine <=> L-Selenomethionine. Selenohomocysteine + 5-Methyltetrahydropteroyltri-L-glutamate <=> L-Selenomethionine + Tetrahydropteroyltri-L-glutamate (R09365, EC 2.1.1.13, 2.1.1.14). Catalysed by 5-methyltetrahydrofolate--homocysteine methyltransferase: metH; 5-methyltetrahydropteroyltriglutamate--homocysteine methyltransferase: metE.
  L-Selenomethionine <=> Methaneselenol. L-Selenomethionine + H2O <=> Methaneselenol + Ammonia + 2-Oxobutanoate (R04770, EC 4.4.1.11). Catalysed by methionine-gamma-lyase: mdeA_2.
  L-Selenomethionine <=> Selenomethionyl-tRNA(Met). ATP + L-Selenomethionine + tRNA(Met) <=> AMP + Diphosphate + Selenomethionyl-tRNA(Met) (R04773, EC 6.1.1.10). Catalysed by methionyl-tRNA synthetase: metG (NCTC12917_02090).
  L-Selenocysteine <=> L-Selenocystathionine. O-Succinyl-L-homoserine + L-Selenocysteine <=> L-Selenocystathionine + Succinate (R04946, EC 2.5.1.48). Catalysed by cystathionine gamma-synthase: metB.
  GA2 <=> Lactosylceramide. GA2 + H2O <=> Lactosylceramide + N-Acetyl-D-galactosamine (R03492, EC 3.2.1.52). Catalysed by hexosaminidase: chb_1, chb_2.
  2',3'-Cyclic GMP <=> Guanosine 3'-phosphate. 2',3'-Cyclic GMP + H2O <=> Guanosine 3'-phosphate (R05135, EC 3.1.4.16). Catalysed by 2',3'-cyclic-nucleotide 2'-phosphodiesterase / 3'-nucleotidase: cpdB.
  Guanosine 3'-phosphate <=> Guanosine. Guanosine 3'-phosphate + H2O <=> Guanosine + Orthophosphate (R02148, EC 3.1.3.6). Catalysed by 2',3'-cyclic-nucleotide 2'-phosphodiesterase / 3'-nucleotidase: cpdB; 5'/3'-nucleotidase: surE.
  trans-3-Chloroallyl aldehyde <=> trans-3-Chloro-2-propene-1-ol. trans-3-Chloro-2-propene-1-ol + NAD+ <=> trans-3-Chloroallyl aldehyde + NADH + H+ (R05233, EC 1.1.1.1). Catalysed by S-(hydroxymethyl)glutathione dehydrogenase / alcohol dehydrogenase: frmA; acetaldehyde dehydrogenase / alcohol dehydrogenase: adhE; alcohol dehydrogenase: adhB_1.
  cis-3-Chloroallyl aldehyde <=> cis-3-Chloro-2-propene-1-ol. cis-3-Chloro-2-propene-1-ol + NAD+ <=> cis-3-Chloroallyl aldehyde + NADH + H+ (R05234, EC 1.1.1.1). Catalysed by S-(hydroxymethyl)glutathione dehydrogenase / alcohol dehydrogenase: frmA; acetaldehyde dehydrogenase / alcohol dehydrogenase: adhE; alcohol dehydrogenase: adhB_1.
  Reduced riboflavin <=> Riboflavin. Reduced riboflavin + NADP+ <=> Riboflavin + NADPH + H+ (R05707, EC 1.5.1.41). Catalysed by NAD(P)H-flavin reductase: fre_2.
  L-Allothreonine <=> Glycine. L-Allothreonine <=> Glycine + Acetaldehyde (R06171, EC 4.1.2.49). Catalysed by L-allo-threonine aldolase: ltaA (NCTC12917_02364).
  (R)-Lipoate <=> Lipoyl-AMP. ATP + (R)-Lipoate <=> Diphosphate + Lipoyl-AMP (R07770, EC 6.3.1.20). Catalysed by lipoate---protein ligase: lplA.
  Reduced riboflavin <=> Riboflavin. Reduced riboflavin + NAD+ <=> Riboflavin + NADH + H+ (R09750, EC 1.5.1.41). Catalysed by NAD(P)H-flavin reductase: fre_2.
  Linamarin <=> Acetone cyanohydrin. Linamarin + H2O <=> Acetone cyanohydrin + beta-D-Glucose (R10040, EC 3.2.1.21). Catalysed by beta-glucosidase: bglB_1, bglX, bglB_2.
  L-Allothreonine <=> L-2-Amino-3-oxobutanoic acid. L-Allothreonine + NADP+ <=> L-2-Amino-3-oxobutanoic acid + NADPH + H+ (R10851, EC 1.1.1.381). Catalysed by 3-hydroxy acid dehydrogenase / malonic semialdehyde reductase: ydfG.
  (S)-2-Aminobutanoate <=> 2-Oxobutanoate. (S)-2-Aminobutanoate + 2-Oxoglutarate <=> 2-Oxobutanoate + L-Glutamate (R10991, EC 2.6.1.42). Catalysed by branched-chain amino acid aminotransferase: ilvE.
  (S)-2-Aminobutanoate <=> gamma-L-Glutamyl-L-2-aminobutyrate. ATP + L-Glutamate + (S)-2-Aminobutanoate <=> ADP + Orthophosphate + gamma-L-Glutamyl-L-2-aminobutyrate (R10993, EC 6.3.2.2). Catalysed by glutamate---cysteine ligase: gshA.
  gamma-L-Glutamyl-L-2-aminobutyrate <=> Ophthalmate. ATP + gamma-L-Glutamyl-L-2-aminobutyrate + Glycine <=> ADP + Orthophosphate + Ophthalmate (R10994, EC 6.3.2.3). Catalysed by glutathione synthase: gshB.
  (R)-Lipoate <=> Enzyme N6-(lipoyl)lysine. ATP + (R)-Lipoate + [Lipoyl-carrier protein]-L-lysine <=> Protein N6-(lipoyl)lysine + AMP + Diphosphate (R11143, EC 6.3.1.20). Catalysed by lipoate---protein ligase: lplA.
  H. pylori KDO2-lipid IVA <=> Stearoyl-KDO2-lipid IVA. Octadecanoyl-[acyl-carrier protein] + H. pylori KDO2-lipid IVA <=> Stearoyl-KDO2-lipid IVA + Acyl-carrier protein (R12193, EC 2.3.1.-). Catalysed by Kdo2-lipid IVA lauroyltransferase/acyltransferase: htrB.
  Acyl-[acyl-carrier protein] <=> Acyl phosphate. Acyl-[acyl-carrier protein] + Orthophosphate <=> Acyl phosphate + Acyl-carrier protein (R12240, EC 2.3.1.274). Catalysed by phosphate acyltransferase: plsX (NCTC12917_02103).
  (R)-Lipoate <=> Lipoylprotein. ATP + (R)-Lipoate + Glycine cleavage system H <=> Lipoylprotein + AMP + Diphosphate (R12433, EC 6.3.1.20). Catalysed by lipoate---protein ligase: lplA.
  Dihydrolipoate <=> Dihydrolipoyl-AMP. ATP + Dihydrolipoate <=> Dihydrolipoyl-AMP + Diphosphate (R12434). Catalysed by lipoate---protein ligase: lplA.
  Daidzin <=> Daidzein. Daidzin + H2O <=> Daidzein + beta-D-Glucose (R13051, EC 3.2.1.21). Catalysed by beta-glucosidase: bglB_1, bglX, bglB_2.
  Acyl-[acyl-carrier protein] + Malonyl-[acyl-carrier protein] <=> 3-Oxoacyl-[acyl-carrier protein] + CO2 + Acyl-carrier protein (R02768, EC 2.3.1.179, 2.3.1.41). Catalysed by 3-oxoacyl-[acyl-carrier-protein] synthase I: fabF_1, fabB; 3-oxoacyl-[acyl-carrier-protein] synthase II: fabF_2, fabF_3, fabF_4.

[Other genes on the map]
  ccoN (NCTC12917_02151): cbb3-type cytochrome c oxidase subunit I [K00404; EC 7.1.1.9]
  ccoO (NCTC12917_02152): cbb3-type cytochrome c oxidase subunit II [K00405]
  ccoP (NCTC12917_02154): cytochrome c oxidase, cbb3-type subunit III [K00406]
  ccoQ (NCTC12917_02153): cytochrome c oxidase, cbb3-type, CcoQ subunit [K00407]
  petA (NCTC12917_03847): ubiquinol-cytochrome c reductase, iron-sulfur subunit [K00411; EC 7.1.1.8]
  petB (NCTC12917_03846): ubiquinol-cytochrome c reductase, cytochrome b subunit [K00412]
  fbcH (NCTC12917_03845): ubiquinol--cytochrome c reductase, cytochrome c1 [K00413]
  ybgT (NCTC12917_00718): cyd operon protein YbgT [K00424; EC 7.1.1.7]
  NCTC12917_01495: cyd operon protein YbgT [K00424; EC 7.1.1.7]
  NCTC12917_00288: fatty acid desaturase family protein [K00507; EC 1.14.19.1]
  atpB (NCTC12917_04240): F0F1 ATP synthase subunit [K02108]
  atpF (NCTC12917_04238): F0F1 ATP synthase subunit [K02109]
  atpE (NCTC12917_04239): F0F1 ATP synthase subunit [K02110]
  atpA (NCTC12917_04236): F0F1 ATP synthase subunit alpha [K02111; EC 7.1.2.2, 7.2.2.1]
  atpD (NCTC12917_04234): F0F1 ATP synthase subunit beta [K02112; EC 7.1.2.2, 7.2.2.1]
  atpH (NCTC12917_04237): F0F1 ATP synthase subunit delta [K02113]
  atpC (NCTC12917_04233): F0F1 ATP synthase subunit epsilon [K02114]
  atpG (NCTC12917_04235): F0F1 ATP synthase subunit gamma [K02115]
  ctaG (NCTC12917_03721): Cytochrome c oxidase assembly protein CtaG [K02258]
  ctaDII (NCTC12917_03722): ubiquinol oxidase subunit I [K02274; EC 7.1.1.9]
  ctaC (NCTC12917_03723): Cytochrome c oxidase subunit 2 precursor [K02275; EC 7.1.1.9]
  cyoC_2 (NCTC12917_03720): cytochrome o ubiquinol oxidase subunit III [K02276; EC 7.1.1.9]
  cyoC_1 (NCTC12917_02920): cytochrome o ubiquinol oxidase subunit III [K02299]
  cyoD (NCTC12917_02919): cytochrome o ubiquinol oxidase subunit IV [K02300]
  nagB (NCTC12917_01381): glucosamine-6-phosphate deaminase [K02564; EC 3.5.99.6]
  rfaF (NCTC12917_00085): lipopolysaccharide heptosyltransferase II [K02843; EC 2.4.99.24]
  rfaL (NCTC12917_03984): lipid [K02847; EC 2.4.99.26]
  torC_1 (NCTC12917_00227): cytochrome c-type protein TorC [K03532]
  torD (NCTC12917_00992): chaperone protein TorD [K03533]
  ftsI (NCTC12917_03788): peptidoglycan synthetase FtsI [K03587; EC 3.4.16.4]
  mtgA (NCTC12917_01998): monofunctional biosynthetic peptidoglycan transglycosylase [K03814; EC 2.4.99.28]
  ndh (NCTC12917_01641): NADH dehydrogenase [K03885; EC 1.6.5.9]
  mrcB (NCTC12917_03503): penicillin-binding protein 1B [K05365; EC 2.4.99.28, 3.4.16.4]
  mrcA (NCTC12917_01124): penicillin-binding protein 1A [K05366; EC 2.4.99.28, 3.4.16.4]
  pbpC (NCTC12917_01548): penicillin-binding protein 1C [K05367; EC 2.4.99.28]
  NCTC12917_04098: CpeT/CpcT family (DUF1001) [K05383]
  penA (NCTC12917_01063): penicillin-binding protein 2 [K05515; EC 3.4.16.4]
  dacC (NCTC12917_01058): Penicillin-binding protein [K07258; EC 3.4.16.4]
  dacB (NCTC12917_01600): D-alanyl-D-alanine carboxypeptidase/D-alanyl-D-alanine-endopeptidase [K07259; EC 3.4.16.4, 3.4.21.-]
  NCTC12917_02413: lipid carrier protein [K24843]

[Modules complete in this genome]
  Valine/isoleucine biosynthesis, pyruvate => valine / 2-oxobutanoate => isoleucine (M00019)
  Serine biosynthesis, glycerate-3P => serine (M00020)
  Cysteine biosynthesis, serine => cysteine (M00021)
  Shikimate pathway, phosphoenolpyruvate + erythrose-4P => chorismate (M00022)
  Tryptophan biosynthesis, chorismate => tryptophan (M00023)
  Phenylalanine biosynthesis, chorismate => phenylpyruvate => phenylalanine (M00024)
  Tyrosine biosynthesis, chorismate => HPP => tyrosine (M00025)
  GABA (gamma-Aminobutyrate) shunt (M00027)
  Riboflavin biosynthesis, plants and bacteria, GTP => riboflavin/FMN/FAD (M00125)
  Tetrahydrofolate biosynthesis, GTP => THF (M00126)
  Fumarate reductase, prokaryotes (M00150)
  Histidine biosynthesis, PRPP => histidine (M00026)
  Ornithine biosynthesis, glutamate => ornithine (M00028)
  Thiamine biosynthesis, prokaryotes, AIR (+ DXP/tyrosine) => TMP/TPP (M00127)
  Adenine ribonucleotide biosynthesis, IMP => ADP,ATP (M00049)
  Guanine ribonucleotide biosynthesis, IMP => GDP,GTP (M00050)
  De novo pyrimidine biosynthesis, glutamine (+ PRPP) => UMP (M00051)
  Pyrimidine ribonucleotide biosynthesis, UMP => UDP/UTP,CDP/CTP (M00052)
  Cytochrome c oxidase, cbb3-type (M00156)
  Deoxyribonucleotide biosynthesis, ADP/GDP/CDP/UDP => dATP/dGTP/dCTP/dUTP (M00053)
  Leucine degradation, leucine => acetoacetate + acetyl-CoA (M00036)
  beta-Oxidation, acyl-CoA synthesis (M00086)
  KDO2-lipid A biosynthesis, Raetz pathway, LpxL-LpxM type (M00060)
  CMP-KDO biosynthesis, ribulose-5P => CMP-KDO (M00063)
  ADP-LDmanHep biosynthesis, sedoheptulose-7P => ADP-LDmanHep (M00064)
  C1-unit interconversion, prokaryotes (M00140)
  Cytochrome bd ubiquinol oxidase (M00153)
  Tyrosine degradation, tyrosine => homogentisate (M00044)
  Histidine degradation, histidine => N-formiminoglutamate => glutamate (M00045)
  Succinate dehydrogenase, prokaryotes (M00149)
  Citrate cycle, first carbon oxidation, oxaloacetate => 2-oxoglutarate (M00010)
  Citrate cycle, second carbon oxidation, 2-oxoglutarate => oxaloacetate (M00011)
  Glyoxylate cycle (M00012)
  Glycolysis, core module involving three-carbon compounds (M00002)
  PRPP biosynthesis, ribose-5P => PRPP (M00005)
  NAD biosynthesis, aspartate => quinolinate => NAD (M00115)
  Menaquinone biosynthesis, chorismate (+ polyprenyl-PP) => menaquinol (M00116)
  Ubiquinone biosynthesis, prokaryotes, chorismate (+ polyprenyl-PP) => ubiquinol (M00117)
  Glutathione biosynthesis, glutamate => glutathione (M00118)
  Pentose phosphate pathway, non-oxidative phase, fructose-6P => ribose-5P (M00007)
  Citrate cycle (TCA cycle, Krebs cycle) (M00009)
  Proline biosynthesis, glutamate => proline (M00015)
  Lysine biosynthesis, succinyl-DAP pathway, aspartate => lysine (M00016)
  Methionine biosynthesis, aspartate => homoserine => methionine (M00017)
  Threonine biosynthesis, aspartate => homoserine => threonine (M00018)
  Coenzyme A biosynthesis, pantothenate => CoA (M00120)
  Heme biosynthesis, plants and bacteria, glutamate => heme (M00121)
  Biotin biosynthesis, pimeloyl-ACP/CoA => biotin (M00123)
  Pyridoxal phosphate biosynthesis, erythrose-4P => pyridoxal-P (M00124)
  Assimilatory sulfate reduction, sulfate => H2S (M00176)
  Cytochrome bc1 complex respiratory unit (M00151)
  Cytochrome c oxidase, prokaryotes (M00155)
  UDP-Glc biosynthesis, Glc => UDP-Glc (M00549)
  Glycine cleavage system (M00621)
  Galactose degradation, Leloir pathway, galactose => alpha-D-glucose-1P (M00632)
  Cytochrome o ubiquinol oxidase (M00417)
  UDP-Gal biosynthesis, Gal => UDP-Gal (M00554)
  Dissimilatory nitrate reduction, nitrate => ammonia (M00530)
  Isoleucine biosynthesis, threonine => 2-oxobutanoate => isoleucine (M00570)
  F-type ATPase, prokaryotes and chloroplasts (M00157)
  Phosphate acetyltransferase-acetate kinase pathway, acetyl-CoA => acetate (M00579)
  Leucine biosynthesis, 2-oxoisovalerate => 2-oxoisocaproate (M00432)
  Fatty acid biosynthesis, initiation (M00082)
  Fatty acid biosynthesis, elongation (M00083)
  CAM (Crassulacean acid metabolism), dark (M00168)
  Pyruvate oxidation, pyruvate => acetyl-CoA (M00307)
  beta-Oxidation (M00087)
  Phosphatidylethanolamine (PE) biosynthesis, PA => PS => PE (M00093)
  Arginine biosynthesis, ornithine => arginine (M00844)
  Siroheme biosynthesis, glutamyl-tRNA => siroheme (M00846)
  Glycogen degradation, glycogen => glucose-6P (M00855)
  dTDP-L-Rha biosynthesis, Glc-1P => dTDP-L-Rha (M00793)
  Glycogen biosynthesis, glucose-1P => glycogen/starch (M00854)
  Lipoic acid biosynthesis, plants and bacteria, octanoyl-ACP => dihydrolipoyl-E2/H (M00881)
  Pyrimidine deoxyribonucleotide biosynthesis, UDP => dTTP (M00938)
  Proline degradation, proline => glutamate (M00970)
  UDP-GlcNAc biosynthesis, prokaryotes, Fru-6P => UDP-GlcNAc (M00909)
  Ubiquinone biosynthesis, O2-independent, prokaryotes, chorismate (+ polyprenyl-PP) => ubiquinol (M00989)
  UDP-MurNAc biosynthesis, Fru-6P => UDP-MurNAc (M00995)
  UDP-GlcA/GalA biosynthesis, UDP-Glc => UDP-GlcA => UDP-GalA (M00999)
  UDP-MurNAc biosynthesis, anhMurNAc => UDP-MurNAc (M00996)
  Methylcitrate cycle (M00982)
  GDP-Man biosynthesis, Fru-6P => GDP-Man (M01000)
  Sulfur reduction, sulfur => sulfide (M00986)
